Riboflavin metabolism in Lactobacillus taiwanensis
Subsystem of Lactobacillus taiwanensis strain 103j (Tjmoutinho/Lactobacillus), a genome-scale metabolic model of Lactobacillus taiwanensis. It holds 7 reactions and 4 genes.
The model file names no subsystems; reactions are grouped by the subsystem or pathway that their identifiers have in BiGG, VMH, KEGG or MetaCyc, so a group may be only a fragment of its pathway.

- D-Ribulose5-phosphate => Formate + H+ + 3-4-dihydroxy-2-butanone4-phosphate in the cytosol. D-ribulose 5-phosphate formate-lyase (L-3,4-dihydroxybutan-2-one 4-phosphate-forming) (EC 4.1.99.12), encoded by 508451_._27_._peg_._1968 and 508451_._27_._peg_._1968.
- 4--1-D-Ribitylamino-5-aminouracil + 3-4-dihydroxy-2-butanone4-phosphate <=> 2 H2O + Phosphate + H+ + 6-7-Dimethyl-8--1-D-ribityllumazine in the cytosol. 5-amino-6-(D-ribitylamino)uracil butanedionetransferase (EC 2.5.1.78), encoded by 508451_._27_._peg_._1969.
- 3 H2O + GTP => PPi + Formate + 3 H+ + 2,5-Diamino-6-(5'-phosphoribosylamino)-4-pyrimidineone in the cytosol. GTP 7,8-8,9-dihydrolase (diphosphate-forming) (EC 3.5.4.25), encoded by 508451_._27_._peg_._1968.
- H2O + H+ + 2,5-Diamino-6-(5'-phosphoribosylamino)-4-pyrimidineone => NH3 + 5-Amino-6--5-phosphoribosylaminouracil in the cytosol. 2,5-Diamino-6-hydroxy-4-(5-phosphoribosylamino)-pyrimidine 2-aminohydrolase (EC 3.5.4.26), encoded by 508451_._27_._peg_._1967 and 508451_._27_._peg_._1967.
- NADP + 5-Amino-6--5-phosphoribitylaminouracil <=> NADPH + H+ + 5-Amino-6--5-phosphoribosylaminouracil in the cytosol. 5-amino-6-(5-phosphoribitylamino)uracil:NADP+ 1'-oxidoreductase (EC 1.1.1.193), encoded by 508451_._27_._peg_._1967 or 508451_._27_._peg_._1967.
- ATP + Riboflavin <=> ADP + FMN + H+ in the cytosol. ATP:riboflavin 5'-phosphotransferase (EC 2.7.1.26), encoded by 508451_._27_._peg_._326 and 508451_._27_._peg_._326.
- ATP + FMN => PPi + FAD in the cytosol. ATP:FMN adenylyltransferase (EC 2.7.7.2), encoded by 508451_._27_._peg_._326 and 508451_._27_._peg_._326.

Genes: 508451_._27_._peg_._1968, 508451_._27_._peg_._326, 508451_._27_._peg_._1969, 508451_._27_._peg_._1967